Fatty acid elongation in Lactobacillus amylolyticus DSM 11664
Subsystem of Lactobacillus amylolyticus DSM 11664 (Tjmoutinho/Lactobacillus), a genome-scale metabolic model of Lactobacillus amylolyticus DSM 11664. It holds 6 reactions and 1 gene.
The model file names no subsystems; reactions are grouped by the subsystem or pathway that their identifiers have in BiGG, VMH, KEGG or MetaCyc, so a group may be only a fragment of its pathway.

1. Hexanoyl-CoA:acetyl-CoA C-acyltransferase (rxn03248_c), EC 2.3.1.16
   Acetyl-CoA + Hexanoyl-CoA <=> CoA + 3-Oxooctanoyl-CoA  (cytosol)
   Genes: 585524_._9_._peg_._689

2. Octanoyl-CoA:acetyl-CoA C-acyltransferase (rxn02680_c), EC 2.3.1.16
   Acetyl-CoA + Octanoyl-CoA <=> CoA + 3-Oxodecanoyl-CoA  (cytosol)
   Genes: 585524_._9_._peg_._689

3. myristoyl-CoA:acetylCoA C-myristoyltransferase (rxn02804_c), EC 2.3.1.155, 2.3.1.16
   Acetyl-CoA + Myristoyl-CoA <=> CoA + 3-Oxopalmitoyl-CoA  (cytosol)
   Genes: 585524_._9_._peg_._689

4. Decanoyl-CoA:acetyl-CoA C-acyltransferase (rxn03243_c), EC 2.3.1.16
   Acetyl-CoA + Decanoyl-CoA <=> CoA + 3-Oxododecanoyl-CoA  (cytosol)
   Genes: 585524_._9_._peg_._689

5. butanoyl-CoA:acetyl-CoA C-butanoyltransferase (rxn00874_c), EC 2.3.1.16, 2.3.1.9
   Acetyl-CoA + Butyryl-CoA <=> CoA + 3-Oxohexanoyl-CoA  (cytosol)
   Genes: 585524_._9_._peg_._689 or 585524_._9_._peg_._689

6. Lauroyl-CoA:acetyl-CoA C-acyltransferase (rxn06510_c), EC 2.3.1.16
   Acetyl-CoA + Lauroyl-CoA <=> CoA + 3-Oxotetradecanoyl-CoA  (cytosol)
   Genes: 585524_._9_._peg_._689